Cardiolipin Biosynthesis CL(12:0/16:1(11Z)/20:1(13Z)/20:1(11Z)) (PW007388)

Organism: Saccharomyces cerevisiae S288C
Source: YMDB

Proteins:
Probable 1-acyl-sn-glycerol-3-phosphate acyltransferase (SLC1, YDL052C, P33333); Glycerol-3-phosphate O-acyltransferase 1 (GPT1, YBL011W, P32784); Glycerol-3-phosphate O-acyltransferase 2 (GPT2, YKR067W, P36148); Lysophospholipid acyltransferase (ALE1, YOR175C, Q08548); CDP-diacylglycerol--glycerol-3-phosphate 3-phosphatidyltransferase (PGS1, YCL004W, P25578); Phosphatidate cytidylyltransferase (CDS1, YBR029C, P38221); Cardiolipin synthase (CRD1, YDL142C, Q07560); Lipase 5 (TGL5, YOR081C, Q12043); Lipase 4 (TGL4, YKR089C, P36165); Phosphatidylglycerophosphatase GEP4, mitochondrial (GEP4, YHR100C, P38812); Taz1p (N1NWI7); Cld1p (N1P9W4); Mitochondrial distribution and morphology protein 35 (MDM35, YKL053C-A, O60200); Mitochondrial distribution and morphology protein 10 (MDM10, YAL010C, P18409); Maintenance of mitochondrial morphology protein 1 (MMM1, YLL006W, P41800); Mitochondrial distribution and morphology protein 34 (MDM34, YGL219C, P53083); Phosphatidate cytidylyltransferase, mitochondrial (TAM41, YGR046W, P53230); Protein UPS1, mitochondrial (UPS1, YLR193C, Q05776); Lysophosphatidic acid:oleoyl-CoA acyltransferase 1 (LOA1, YPR139C, Q06508); Mitochondrial distribution and morphology protein 12 (MDM12, YOL009C, Q92328)

Metabolites:
Coenzyme A; Glycerol 3-phosphate; Pyrophosphate; LPA(16:0/0:0); Cytidine triphosphate; Palmityl-CoA; Dihydroxyacetone phosphate; Cytidine monophosphate; NADPH; NADP; hexadec-2-enoyl-CoA; palmitoyl-CoA; hydron; water; phosphate; PA(16:0/16:1(9Z)); CL(12:0/16:1(11Z)/20:1(13Z)/20:1(11Z)); 1-MLCL(0:0/16:0/16:0/16:0); 2-MLCL(16:0/16:0/16:0/0:0); CDP-DG(12:0/16:1(11Z)); CDP-DG(20:1(13Z)/20:1(11Z)); PA(12:0/16:1(11Z)); PGP(16:0/16:0); PG(16:0/16:0); Glycerone phosphate

Reactions of these enzymes among the pathway's metabolites:
1. PA(12:0/16:1(11Z)) + Hydrogen Ion + Cytidine triphosphate => Pyrophosphate + CDP-DG(12:0/16:1(11Z)); enzyme: Phosphatidate cytidylyltransferase (CDS1), Phosphatidate cytidylyltransferase, mitochondrial (TAM41)
2. CDP-DG(12:0/16:1(11Z)) + Glycerol 3-phosphate => PGP(16:0/16:0) + Hydrogen Ion + Cytidine monophosphate; enzyme: CDP-diacylglycerol--glycerol-3-phosphate 3-phosphatidyltransferase (PGS1)
3. PGP(16:0/16:0) + water => phosphate + PG(16:0/16:0); enzyme: Phosphatidylglycerophosphatase GEP4, mitochondrial (GEP4)
4. PG(16:0/16:0) + CDP-DG(20:1(13Z)/20:1(11Z)) => Cytidine monophosphate + Hydrogen Ion + CL(12:0/16:1(11Z)/20:1(13Z)/20:1(11Z)); enzyme: Cardiolipin synthase (CRD1)
5. CL(12:0/16:1(11Z)/20:1(13Z)/20:1(11Z)) => 1-MLCL(0:0/16:0/16:0/16:0); enzyme: Cld1p (N1P9W4)
6. 2-MLCL(16:0/16:0/16:0/0:0) => CL(12:0/16:1(11Z)/20:1(13Z)/20:1(11Z)); enzyme: Taz1p (N1NWI7)